Oxidation of fatty acids (odd chains) in an organism or community that the file does not name
Subsystem of A. niger genome-scale model (opencobra/cobratoolbox), a genome-scale metabolic model of an organism or community that the file does not name. It holds 37 reactions.

reaction | equation | compartment | EC | gene rule | PMID
Long-chain-acyl-CoA dehydrogenase | Nonadecanoyl-CoA + FAD => Nonadec-2-enoyl-CoA + FADH2 | mitochondria | 1.3.99.13 | - | -
Enoyl-CoA hydratase | Nonadec-2-enoyl-CoA + H2O <=> 3-hydroxynonadecanoyl-CoA | mitochondria | 4.2.1.17 | - | -
3-hydroxyacyl-CoA dehydrogenase | 3-hydroxynonadecanoyl-CoA + NAD(+) <=> 3-oxononadecanoyl-CoA + NADH | mitochondria | 1.1.1.35 | - | -
3-ketoacyl-CoA thiolase | 3-oxononadecanoyl-CoA + CoA => Acetyl-CoA + Heptadecanoyl-CoA | mitochondria | 2.3.1.16 | - | -
Long-chain-acyl-CoA dehydrogenase | Heptadecanoyl-CoA + FAD => Heptadec-2-enoyl-CoA + FADH2 | mitochondria | 1.3.99.13 | - | -
Enoyl-CoA hydratase | Heptadec-2-enoyl-CoA + H2O <=> 3-hydroxyheptadecanoyl-CoA | mitochondria | 4.2.1.17 | - | -
3-hydroxyacyl-CoA dehydrogenase | 3-hydroxyheptadecanoyl-CoA + NAD(+) <=> 3-oxoheptadecanoyl-CoA + NADH | mitochondria | 1.1.1.35 | - | -
3-ketoacyl-CoA thiolase | 3-oxoheptadecanoyl-CoA + CoA => Acetyl-CoA + Pentadecanoyl-CoA | mitochondria | 2.3.1.16 | - | -
Long-chain-acyl-CoA dehydrogenase | Pentadecanoyl-CoA + FAD => Pentadec-2-enoyl-CoA + FADH2 | mitochondria | 1.3.99.13 | - | -
Enoyl-CoA hydratase | Pentadec-2-enoyl-CoA + H2O <=> 3-hydroxypentadecanoyl-CoA | mitochondria | 4.2.1.17 | - | -
3-hydroxyacyl-CoA dehydrogenase | 3-hydroxypentadecanoyl-CoA + NAD(+) <=> 3-oxopentadecanoyl-CoA + NADH | mitochondria | 1.1.1.35 | - | -
3-ketoacyl-CoA thiolase | 3-oxopentadecanoyl-CoA + CoA => Acetyl-CoA + Tridecanoyl-CoA | mitochondria | 2.3.1.16 | - | -
Long-chain-acyl-CoA dehydrogenase | Tridecanoyl-CoA + FAD => Tridec-2-enoyl-CoA + FADH2 | mitochondria | 1.3.99.13 | - | -
Enoyl-CoA hydratase | Tridec-2-enoyl-CoA + H2O <=> 3-hydroxytridecanoyl-CoA | mitochondria | 4.2.1.17 | - | -
3-hydroxyacyl-CoA dehydrogenase | 3-hydroxytridecanoyl-CoA + NAD(+) <=> 3-oxotridecanoyl-CoA + NADH | mitochondria | 1.1.1.35 | - | -
3-ketoacyl-CoA thiolase | 3-oxotridecanoyl-CoA + CoA => Acetyl-CoA + Undecanoyl-CoA | mitochondria | 2.3.1.16 | - | -
Long-chain-acyl-CoA dehydrogenase | Undecanoyl-CoA + FAD => Undec-2-enoyl-CoA + FADH2 | mitochondria | 1.3.99.13 | - | -
Enoyl-CoA hydratase | Undec-2-enoyl-CoA + H2O <=> 3-hydroxyundecanoyl-CoA | mitochondria | 4.2.1.17 | - | -
3-hydroxyacyl-CoA dehydrogenase | 3-hydroxyundecanoyl-CoA + NAD(+) <=> 3-oxoundecanoyl-CoA + NADH | mitochondria | 1.1.1.35 | - | -
3-ketoacyl-CoA thiolase | 3-oxoundecanoyl-CoA + CoA => Acetyl-CoA + Nonanoyl-CoA | mitochondria | 2.3.1.16 | - | -
Acyl-CoA dehydrogenase | Nonanoyl-CoA + FAD => Non-2-enoyl-CoA + FADH2 | mitochondria | 1.3.99.3 | - | -
Enoyl-CoA hydratase | Non-2-enoyl-CoA + H2O <=> 3-hydroxynonanoyl-CoA | mitochondria | 4.2.1.17 | - | -
3-hydroxyacyl-CoA dehydrogenase | 3-hydroxynonanoyl-CoA + NAD(+) <=> 3-oxononanoyl-CoA + NADH | mitochondria | 1.1.1.35 | - | -
3-ketoacyl-CoA thiolase | 3-oxononanoyl-CoA + CoA => Acetyl-CoA + Heptanoyl-CoA | mitochondria | 2.3.1.16 | - | -
Acyl-CoA dehydrogenase | Heptanoyl-CoA + FAD => Hept-2-enoyl-CoA + FADH2 | mitochondria | 1.3.99.3 | - | -
Enoyl-CoA hydratase | Hept-2-enoyl-CoA + H2O <=> 3-hydroxyheptanoyl-CoA | mitochondria | 4.2.1.17 | - | -
3-hydroxyacyl-CoA dehydrogenase | 3-hydroxyheptanoyl-CoA + NAD(+) <=> 3-oxoheptanoyl-CoA + NADH | mitochondria | 1.1.1.35 | - | -
3-ketoacyl-CoA thiolase | 3-oxoheptanoyl-CoA + CoA => Acetyl-CoA + Pentanoyl-CoA | mitochondria | 2.3.1.16 | - | -
Acyl-CoA dehydrogenase | Pentanoyl-CoA + FAD => Pent-2-enoyl-CoA + FADH2 | mitochondria | 1.3.99.3 | - | -
Enoyl-CoA hydratase | Pent-2-enoyl-CoA + H2O <=> 3-hydroxypentanoyl-CoA | mitochondria | 4.2.1.17 | - | -
3-hydroxyacyl-CoA dehydrogenase | 3-hydroxypentanoyl-CoA + NAD(+) <=> 3-oxopentanoyl-CoA + NADH | mitochondria | 1.1.1.35 | - | -
3-ketoacyl-CoA thiolase | 3-oxopentanoyl-CoA + CoA => Acetyl-CoA + Propionyl-CoA | mitochondria | 2.3.1.16 | - | -
Acyl-CoA dehydrogenase | Undecanoyl-CoA + FAD => Undec-2-enoyl-CoA + FADH2 | mitochondria | 1.3.99.3 | - | -
Acyl-CoA dehydrogenase | Tridecanoyl-CoA + FAD => Tridec-2-enoyl-CoA + FADH2 | mitochondria | 1.3.99.3 | - | -
Acyl-CoA dehydrogenase | Pentadecanoyl-CoA + FAD => Pentadec-2-enoyl-CoA + FADH2 | mitochondria | 1.3.99.3 | - | -
Acyl-CoA dehydrogenase | Heptadecanoyl-CoA + FAD => Heptadec-2-enoyl-CoA + FADH2 | mitochondria | 1.3.99.3 | - | -
Acyl-CoA dehydrogenase | Nonadecanoyl-CoA + FAD => Nonadec-2-enoyl-CoA + FADH2 | mitochondria | 1.3.99.3 | - | -